Organism: Bacteroides finegoldii
Category: Metabolite Pathway / Metabolic
Propagated by homology from SMP0653532

Summary
The metabolism of 1-Acyl-sn-glycero-3-phosphoethanolamine compounds represents a tightly coordinated sequence of biosynthetic and degradative processes that connect lipid metabolism with central carbon pathways such as glycolysis. The pathway typically begins with the formation of glycerol 3-phosphate, generated through the NADPH-dependent reduction of dihydroxyacetone phosphate (DHAP) by glycerol-3-phosphate dehydrogenase, linking the lipid pathway to glycolytic intermediates. This glycerol 3-phosphate then serves as a foundational scaffold for phospholipid biosynthesis. In the first acylation step, glycerol-3-phosphate acyltransferase transfers an acyl group from a corresponding acyl-CoA (such as lauroyl-, myristoyl-, or palmitoyl-CoA) to the sn-1 position, producing a lysophosphatidic acid (LysoPA) species. A second acyl chain, typically unsaturated, is added at the sn-2 position by 1-acylglycerol-3-phosphate O-acyltransferase, forming a fully acylated phosphatidic acid (PA). This PA is then activated by CDP-diglyceride synthetase using cytidine triphosphate (CTP) to yield CDP-diacylglycerol (CDP-DG), a key intermediate in the biosynthesis of phospholipids. Through the action of phosphatidylserine synthase, L-serine is incorporated to form phosphatidylserine (PS), which is subsequently decarboxylated by phosphatidylserine decarboxylase to produce phosphatidylethanolamine (PE). This PE can then undergo N-acylation of its ethanolamine headgroup, catalyzed by phospholipase A1, which transfers an additional acyl group (often saturated) from an acyl-CoA to form 1-Acyl-sn-glycero-3-phosphoethanolamine (N-acyl-PE). At this point, the N-acyl-PE molecule may function as a membrane-associated signaling or structural lipid. However, it can also be routed back into central metabolism. Glycerophosphoryl diester phosphodiesterase hydrolyzes the compound to yield 1-acyl-sn-glycerol 3-phosphate, ethanolamine, and a proton. The liberated ethanolamine is further catabolized by ethanolamine ammonia-lyase, which converts it into acetaldehyde and ammonia. Acetaldehyde is then oxidized by acetaldehyde dehydrogenase in the presence of NAD⁺ and Coenzyme A to form acetyl-CoA, a core metabolic intermediate that feeds directly into the TCA cycle or glycolysis via the acetyl-CoA.

Pathway: 2-Acyl-sn-glycero-3-phosphoglycerol (N-C14:0) metabolism (SMP0684788)